Cardiolipin Biosynthesis CL(i-14:0/18:0/19:0/24:0) (SMP0240222, PW241972)

Organism: Homo sapiens
Category: Metabolite Pathway / Metabolic

Description
Cardiolipin (CL) is an important component of the inner mitochondrial membrane where it constitutes about 20% of the total lipid composition. It is essential for the optimal function of numerous enzymes that are involved in mitochondrial energy metabolism (Wikipedia). Cardiolipin biosynthesis occurs mainly in the mitochondria, but there also exists an alternative synthesis route for CDP-diacylglycerol that takes place in the endoplasmic reticulum. This second route may supplement this pathway. All membrane-localized enzymes are coloured dark green in the image. First, dihydroxyacetone phosphate (or glycerone phosphate) from glycolysis is used by the cytosolic enzyme glycerol-3-phosphate dehydrogenase [NAD(+)] to synthesize sn-glycerol 3-phosphate. Second, the mitochondrial outer membrane enzyme glycerol-3-phosphate acyltransferase esterifies an acyl-group to the sn-1 position of sn-glycerol 3-phosphate to form 1-acyl-sn-glycerol 3-phosphate (lysophosphatidic acid or LPA). Third, the enzyme 1-acyl-sn-glycerol-3-phosphate acyltransferase converts LPA into phosphatidic acid (PA or 1,2-diacyl-sn-glycerol 3-phosphate) by esterifying an acyl-group to the sn-2 position of the glycerol backbone. PA is then transferred to the inner mitochondrial membrane to continue cardiolipin synthesis. Fourth, magnesium-dependent phosphatidate cytidylyltransferase catalyzes the conversion of PA into CDP-diacylglycerol. Fifth, CDP-diacylglycerol--glycerol-3-phosphate 3-phosphatidyltransferase synthesizes phosphatidylglycerophosphate (PGP). Sixth, phosphatidylglycerophosphatase and protein-tyrosine phosphatase dephosphorylates PGP to form phosphatidylglycerol (PG). Last, cardiolipin synthase catalyzes the synthesis of cardiolipin by transferring a phosphatidyl group from a second CDP-diacylglycerol to PG. It requires a divalent metal cation cofactor.

Reactions among these elements
1. Dihydroxyacetone phosphate + NADH => Glycerol 3-phosphate + NAD; catalysed by Glycerol-3-phosphate dehydrogenase [NAD(+)], cytoplasmic (GPD1)
2. Isotetradecanoyl-CoA + Glycerol 3-phosphate => Coenzyme A + LysoPA(i-14:0/0:0); catalysed by Glycerol-3-phosphate acyltransferase (GPAM)

Proteins
Glycerol-3-phosphate dehydrogenase [NAD(+)], cytoplasmic (GPD1, P21695); 1-Acyl-sn-glycerol-3-phosphate acyltransferase epsilon (AGPAT5, Q9NUQ2); Phosphatidate cytidylyltransferase 2 (CDS2, O95674); CDP-diacylglycerol--glycerol-3-phosphate 3-phosphatidyltransferase, mitochondrial (PGS1, Q32NB8); Phosphatidylglycerophosphatase and protein-tyrosine phosphatase 1 (PTPMT1, Q8WUK0); Cardiolipin synthase (CRLS1, Q9UJA2); Glycerol-3-phosphate acyltransferase

Genes in the diagram
GPAM

Metabolites
Coenzyme A; Cytidine monophosphate; Cytidine triphosphate; Dihydroxyacetone phosphate; Glycerol 3-phosphate; Hydrogen Ion; Isotetradecanoyl-CoA; LysoPA(i-14:0/0:0); NAD; NADH; PG(16:0/16:0); Phosphate; Pyrophosphate; Stearoyl-CoA; Water

References
PMID 16678169, PMID 21173190, PMID 22409430, PMID 18238778, PMID 16460752, PMID 24549054, PMID 7772607, PMID 14702039, PMID 17974005